Purine metabolism in Alkalithermobacter paradoxus
Subsystem of 29349.0 (lanl/friendlyNets), a genome-scale metabolic model of Alkalithermobacter paradoxus. It holds 57 reactions and 37 genes.
The model file names no subsystems; reactions are grouped by the subsystem or pathway that their identifiers have in BiGG, VMH, KEGG or MetaCyc, so a group may be only a fragment of its pathway.

1. guanosine-3',5'-bis(diphosphate) 3'-diphosphohydrolase (rxn00242_c0), EC 3.1.7.2
   Guanosine 3',5'-bis(diphosphate) + H2O → GDP + PPi  (cytosol)
   Genes: WP_079410076.1

2. ATP:AMP phosphotransferase (rxn00097_c0), EC 2.7.4.3
   ATP + AMP + H+ ⇌ 2 ADP  (cytosol)
   Genes: WP_079413325.1

3. 2'-Deoxyguanosine 5'-triphosphate:oxydized-thioredoxin 2'-oxidoreductase (rxn05234_c0), EC 1.17.4.2
   GTP + trdrd → H2O + dGTP + trdox  (cytosol)
   Genes: WP_079413672.1

4. dGTP:pyruvate 2-O-phosphotransferase (rxn01354_c0), EC 2.7.1.40
   dGTP + Pyruvate ⇌ dGDP + Phosphoenolpyruvate + H+  (cytosol)
   Genes: WP_079413266.1

5. dATP:pyruvate 2-O-phosphotransferase (rxn00840_c0), EC 2.7.1.40
   Pyruvate + dATP ⇌ Phosphoenolpyruvate + H+ + dADP  (cytosol)
   Genes: WP_079413266.1

6. ATP:dAMP phosphotransferase (rxn01127_c0), EC 2.7.4.11, 2.7.4.3
   ATP + H+ + dAMP ⇌ ADP + dADP  (cytosol)
   Genes: WP_079413325.1

7. ATP:(d)GMP phosphotransferase (rxn01509_c0), EC 2.7.4.12, 2.7.4.8
   ATP + H+ + dGMP ⇌ ADP + dGDP  (cytosol)
   Genes: WP_079410285.1

8. 2'-Deoxyguanosine 5'-triphosphate diphosphohydrolase (rxn01351_c0), EC 3.6.1.-, 3.6.1.19
   H2O + dGTP → PPi + 2 H+ + dGMP  (cytosol)
   Genes: WP_079413168.1

9. 2'-Deoxyguanosine 5'-monophosphate phosphohydrolase (rxn01445_c0), EC 3.1.3.5
   dGMP + H2O → Deoxyguanosine + Phosphate  (cytosol)
   Genes: WP_079413180.1 or WP_079410877.1

10. ATP:deoxyguanosine 5'-phosphotransferase (rxn01444_c0), EC 2.7.1.113
   ATP + Deoxyguanosine → ADP + H+ + dGMP  (cytosol)
   Genes: WP_079412081.1 and (WP_079412081.1 or WP_079412083.1)

11. Deoxyguanosine:orthophosphate ribosyltransferase (rxn01446_c0), EC 2.4.2.1, 2.4.2.4
   Phosphate + Deoxyguanosine ⇌ Guanine + deoxyribose-1-phosphate  (cytosol)
   Genes: WP_079410409.1 or WP_169835117.1

12. guanosine:phosphate alpha-D-ribosyltransferase (rxn01548_c0), EC 2.4.2.1, 2.4.2.15
   Phosphate + Guanosine ⇌ Guanine + Ribose 1-phosphate  (cytosol)
   Genes: WP_079410409.1 or WP_169835117.1

13. GMP:diphosphate 5-phospho-alpha-D-ribosyltransferase (rxn00915_c0), EC 2.4.2.22, 2.4.2.7, 2.4.2.8
   PRPP + Guanine → PPi + H+ + GMP  (cytosol)
   Genes: WP_079410157.1 or WP_079411477.1

14. Guanosine 5'-monophosphate phosphohydrolase (rxn00913_c0), EC 3.1.3.5
   GMP + H2O → Guanosine + Phosphate  (cytosol)
   Genes: WP_079410877.1 or WP_079413180.1

15. Guanosine ribohydrolase (rxn01226_c0), EC 3.2.2.1, 3.2.2.8
   H2O + Guanosine ⇌ D-Ribose + Guanine  (cytosol)
   Genes: WP_079410987.1 or WP_079412340.1

16. Xanthosine ribohydrolase (rxn01545_c0), EC 3.2.2.1, 3.2.2.8
   Xanthosine + H2O ⇌ D-Ribose + XAN  (cytosol)
   Genes: WP_079410987.1 or WP_079412340.1

17. Inosine ribohydrolase (rxn01299_c0), EC 3.2.2.1, 3.2.2.2, 3.2.2.8
   H2O + Inosine ⇌ D-Ribose + HYXN  (cytosol)
   Genes: WP_079410987.1 or WP_079412340.1

18. IMP:diphosphate phospho-D-ribosyltransferase (rxn00836_c0), EC 2.4.2.8
   PRPP + HYXN → IMP + PPi + H+  (cytosol)
   Genes: WP_079410157.1 or WP_079411477.1

19. IMP:L-aspartate ligase (GDP-forming) (rxn00838_c0), EC 6.3.4.4
   GTP + L-Aspartate + IMP → Phosphate + GDP + 2 H+ + Adenylosuccinate  (cytosol)
   Genes: WP_079412654.1

20. N6-(1,2-dicarboxyethyl)AMP AMP-lyase (fumarate-forming) (rxn00800_c0), EC 4.3.2.2
   Adenylosuccinate ⇌ AMP + Fumarate  (cytosol)
   Genes: WP_079410795.1 or WP_079410795.1

21. 1-(5'-Phosphoribosyl)-5-amino-4-(N-succinocarboxamide)-imidazole AMP-lyase (rxn03136_c0), EC 4.3.2.2
   SAICAR ⇌ H+ + Fumarate + AICAR  (cytosol)
   Genes: WP_079410795.1

22. 1-(5'-Phosphoribosyl)-5-amino-4-imidazolecarboxamide:pyrophosphate phosphoribosyltransferase (rxn03039_c0), EC 2.4.2.7
   AICAR + PPi + H+ ⇌ 5-Amino-4-imidazolecarboxyamide + PRPP  (cytosol)
   Genes: WP_079410075.1

23. AMP:diphosphate phospho-D-ribosyltransferase (rxn00139_c0), EC 2.4.2.7, 2.4.2.8
   PRPP + Adenine → PPi + AMP + H+  (cytosol)
   Genes: WP_079410075.1

24. 5-phosphoribosylamine:diphosphate phospho-alpha-D-ribosyltransferase (glutamate-amidating) (rxn00790_c0), EC 2.4.2.14
   H2O + L-Glutamine + PRPP → 5-Phosphoribosylamine + PPi + L-Glutamate + H+  (cytosol)
   Genes: WP_079412054.1

25. XMP:pyrophosphate phosphoribosyltransferase (rxn01544_c0), EC 2.4.2.22, 2.4.2.8
   PRPP + XAN → PPi + H+ + XMP  (cytosol)
   Genes: WP_079413455.1

26. Xanthosine-5'-phosphate:L-glutamine amido-ligase (AMP-forming) (rxn00917_c0), EC 6.3.5.2
   XMP + H2O + ATP + L-Glutamine → PPi + AMP + L-Glutamate + 3 H+ + GMP  (cytosol)
   Genes: WP_079412058.1 or WP_079412058.1

27. ATP:GMP phosphotransferase (rxn00239_c0), EC 2.7.4.8
   ATP + H+ + GMP ⇌ ADP + GDP  (cytosol)
   Genes: WP_079410285.1

28. Xanthosine 5'-phosphate phosphohydrolase (rxn01961_c0), EC 3.1.3.5
   H2O + XMP → Phosphate + Xanthosine  (cytosol)
   Genes: WP_079410877.1 or WP_079413180.1

29. Xanthosine:orthophosphate ribosyltransferase (rxn01649_c0), EC 2.4.2.-, 2.4.2.1
   Phosphate + Xanthosine ⇌ XAN + Ribose 1-phosphate  (cytosol)
   Genes: WP_079410409.1 or WP_169835117.1

30. inosine:phosphate alpha-D-ribosyltransferase (rxn01358_c0), EC 2.4.2.1, 2.4.2.15
   Phosphate + Inosine ⇌ Ribose 1-phosphate + HYXN  (cytosol)
   Genes: WP_079410409.1 or WP_169835117.1

31. Deoxyinosine:orthophosphate ribosyltransferase (rxn01985_c0), EC 2.4.2.1, 2.4.2.4
   Phosphate + Deoxyinosine ⇌ HYXN + deoxyribose-1-phosphate  (cytosol)
   Genes: WP_079410409.1 or WP_169835117.1

32. Deoxyadenosine:orthophosphate ribosyltransferase (rxn01859_c0), EC 2.4.2.1
   Phosphate + Deoxyadenosine ⇌ Adenine + deoxyribose-1-phosphate  (cytosol)
   Genes: WP_079410409.1 or WP_169835117.1

33. Adenosine:phosphate alpha-D-ribosyltransferase (rxn01138_c0), EC 2.4.2.1
   Phosphate + Adenosine ⇌ Adenine + Ribose 1-phosphate  (cytosol)
   Genes: WP_079410409.1 or WP_169835117.1

34. IMP:NAD+ oxidoreductase (rxn00834_c0), EC 1.1.1.205
   H2O + NAD + IMP ⇌ NADH + H+ + XMP  (cytosol)
   Genes: WP_079412060.1

35. 10-Formyltetrahydrofolate:5'-phosphoribosyl-5-amino-4-imidazolecarboxamide formyltransferase (rxn03137_c0), EC 2.1.2.3
   10-Formyltetrahydrofolate + AICAR ⇌ Tetrahydrofolate + FAICAR  (cytosol)
   Genes: WP_079412047.1

36. 10-Formyltetrahydrofolate:5'-phosphoribosylglycinamide formyltransferase (rxn03004_c0), EC 2.1.2.2
   10-Formyltetrahydrofolate + GAR ⇌ H+ + Tetrahydrofolate + N-Formyl-GAR  (cytosol)
   Genes: WP_079412050.1

37. IMP 1,2-hydrolase (decyclizing) (rxn00832_c0), EC 2.1.2.3, 3.5.4.10
   H2O + IMP ⇌ FAICAR  (cytosol)
   Genes: WP_079412047.1

38. Inosine 5'-monophosphate phosphohydrolase (rxn00831_c0), EC 3.1.3.5, 3.1.3.99
   H2O + IMP → Phosphate + Inosine  (cytosol)
   Genes: WP_079413180.1 or WP_079410877.1

39. Adenosine 5'-monophosphate phosphohydrolase (rxn00132_c0), EC 3.1.3.5
   H2O + AMP → Phosphate + Adenosine  (cytosol)
   Genes: WP_079410877.1

40. P1,P4-bis(5'-adenosyl)-tetraphosphate adenylohydrolase (rxn00133_c0), EC 3.6.1.17, 3.6.1.61
   AppppA + H2O ⇌ ATP + AMP + H+  (cytosol)
   Genes: WP_079413255.1

41. ADPribose ribophosphohydrolase (rxn00775_c0), EC 3.6.1.-, 3.6.1.13, 3.6.1.21
   ADPribose + H2O → AMP + 2 H+ + ribose-5-phosphate  (cytosol)
   Genes: WP_079410399.1

42. GTP:pyruvate 2-O-phosphotransferase (rxn00304_c0), EC 2.7.1.40
   Pyruvate + GTP → GDP + Phosphoenolpyruvate + H+  (cytosol)
   Genes: WP_079413266.1

43. ATP:GTP 3'-diphosphotransferase (rxn00303_c0), EC 2.7.6.5
   ATP + GTP → Guanosine 5'-triphosphate,3'-diphosphate + AMP + 2 H+  (cytosol)
   Genes: WP_079411963.1 or WP_079410076.1

44. 2-(Formamido)-N1-(5-phosphoribosyl)acetamidine cyclo-ligase (ADP-forming) (rxn02937_c0), EC 6.3.3.1
   5'-Phosphoribosylformylglycinamidine + ATP → AIR + ADP + Phosphate + H+  (cytosol)
   Genes: WP_079412052.1

45. 5-amino-1-(5-phospho-D-ribosyl)imidazole:carbon-dioxide ligase (ADP-forming) (rxn05114_c0), EC 6.3.4.18
   ATP + H2CO3 + AIR → ADP + Phosphate + H+ + 5-phosphoribosyl-5-carboxyaminoimidazole  (cytosol)
   Genes: WP_079411388.1

46. 5-carboxyamino-1-(5-phospho-D-ribosyl)imidazole carboxymutase (rxn05115_c0), EC 5.4.99.18
   5-phosphoribosyl-5-carboxyaminoimidazole ⇌ 5'-Phosphoribosyl-4-carboxy-5-aminoimidazole  (cytosol)
   Genes: WP_079411390.1

47. 1-(5-Phosphoribosyl)-5-amino-4-carboxyimidazole:L-aspartate ligase (ADP-forming) (rxn03147_c0), EC 6.3.2.6
   5'-Phosphoribosyl-4-carboxy-5-aminoimidazole + ATP + L-Aspartate → SAICAR + ADP + Phosphate + H+  (cytosol)
   Genes: WP_079412056.1

48. GTP phosphohydrolase (vesicle-releasing) (rxn00241_c0), EC 3.6.1.15, 3.6.1.5, 3.6.5.1
   H2O + GTP → Phosphate + GDP + H+  (cytosol)
   Genes: WP_079410305.1

49. GTP diphosphohydrolase (diphosphate-forming) (rxn00301_c0), EC 3.6.1.19, 3.6.1.8
   H2O + GTP → PPi + 2 H+ + GMP  (cytosol)
   Genes: WP_079413168.1

50. 2'-Deoxyguanosine 5'-diphosphate:oxidized-thioredoxin 2'-oxidoreductase (rxn05233_c0), EC 1.17.4.1
   GDP + trdrd → H2O + dGDP + trdox  (cytosol)
   Genes: WP_079413436.1 or WP_079411719.1 or WP_079410934.1

51. ATP:carbamate phosphotransferase (rxn00114_c0), EC 2.7.2.2
   ATP + CO2 + NH3 ⇌ ADP + 2 H+ + Carbamoylphosphate  (cytosol)
   Genes: WP_079413469.1

52. ATP diphosphohydrolase (diphosphate-forming) (rxn00063_c0), EC 3.6.1.8
   H2O + ATP → PPi + AMP + 2 H+  (cytosol)
   Genes: WP_079413168.1

53. 2'-Deoxyadenosine 5'-triphosphate:oxydized-thioredoxin 2'-oxidoreductase (rxn05232_c0), EC 1.17.4.2
   ATP + trdrd → H2O + dATP + trdox  (cytosol)
   Genes: WP_079413672.1

54. rxn04457 (rxn04457_c0)
   5-Hydroxy-2-oxo-4-ureido-2,5-dihydro-1H-imidazole-5-carboxylate → (R)-Allantoin + CO2  (cytosol)

55. ATP:GDP phosphotransferase (rxn00237_c0), EC 2.7.4.6
   ATP + GDP → ADP + GTP  (cytosol)

56. ATP:deoxyadenosine 5'-phosphotransferase (rxn01508_c0), EC 2.7.1.76
   ATP + Deoxyadenosine → dAMP + ADP + H+  (cytosol)
   Genes: WP_079412081.1 and (WP_079412081.1 or WP_079412083.1)

57. 2'-Deoxyadenosine 5'-monophosphate phosphohydrolase (rxn01507_c0), EC 3.1.3.5
   H2O + dAMP → Phosphate + Deoxyadenosine  (cytosol)
   Genes: WP_079410877.1 or WP_079413180.1

Genes: WP_079410157.1, WP_079411477.1, WP_079410409.1, WP_169835117.1, WP_079410795.1, WP_079410075.1, WP_079410076.1, WP_079413325.1, WP_079410877.1, WP_079413180.1, WP_079413266.1, WP_079412058.1, WP_079413672.1, WP_079412081.1, WP_079412083.1, WP_079410987.1, WP_079412340.1, WP_079412054.1, WP_079412654.1, WP_079410285.1, WP_079413255.1, WP_079412056.1, WP_079413455.1, WP_079412047.1, WP_079411390.1, WP_079410399.1, WP_079411963.1, WP_079412052.1, WP_079412060.1, WP_079410305.1, WP_079413168.1, WP_079413436.1, WP_079411719.1, WP_079410934.1, WP_079413469.1, WP_079411388.1, WP_079412050.1